One subsystem of 283165.4 (emmamglass/PATHGENN), a genome-scale metabolic model of Bartonella quintana str. Toulouse: 7 reactions and 15 genes.
The model file names no subsystems; reactions are grouped by the subsystem or pathway that their identifiers have in BiGG, VMH, KEGG or MetaCyc, so a group may be only a fragment of its pathway.
The model names genes by KEGG entries, such as bqu:BQ09280. These are probably homologs, not this organism's own genes.

reaction | equation | compartment | EC | gene rule | PMID
Hydrogen selenide:NADP+ oxidoreductase | Selenite + 3 NADPH + 4 H+ <=> 3 H2O + 3 NADP + Selenide | cytosol | 1.8.1.-, 1.8.1.9 | bqu:BQ09280 or mphl:MPHLCCUG_02876 or ipo:Ilyop_2474 | -
CHLREDRAFT_179884 aminotransferase-like protein [SP:A8JGE3_CHLRE] | Selenocysteine + AH2 <=> L-Alanine + Selenide + A | cytosol | 4.4.1.16 | rvi:RVIR1_05940 or bqu:BQ05980 or tvi:Thivi_1413 or rhj:HZY79_11435 | -
methaneselenol:NADP+ oxidoreductase | Methylselenic acid + 2 NADPH + 3 H+ <=> Methaneselenol + 2 H2O + 2 NADP | cytosol | 1.8.1.9 | bqu:BQ09280 or mphl:MPHLCCUG_02876 or ipo:Ilyop_2474 | -
Selenomethionine methanethiol-lyase (deaminating) | Selenomethionine + H2O <=> Methaneselenol + NH3 + 2-Oxobutyrate | cytosol | 4.4.1.1, 4.4.1.11 | cbi:CLJ_B0032 | -
ATP:selenate adenylyltransferase | Selenate + ATP <=> PPi + Adenylylselenate | cytosol | 2.7.7.4 | sphj:BSL82_05280 or anc:GBB76_10480 or lug:FPZ22_04235 or aeh:Mlg_1260 or hoe:IMCC20628_04704 | -
5-methyltetrahydropteroyltri-L-glutamate:L-selenohomocysteine Se-methyltransferase | 5-Methyltetrahydropteroyltri-L-glutamate + Selenohomocysteine <=> Tetrahydropteroyltri-L-glutamate + Selenomethionine | cytosol | 2.1.1.13, 2.1.1.14 | daa:AKL17_2636 | -
Selenomethionine:tRNAMet ligase (AMP-forming) | ATP + 2 H+ + Selenomethionine + tRNA(Met) <=> Selenomethionyl-tRNA(Met) + PPi + AMP | cytosol | 6.1.1.10 | bqu:BQ06090 | -

Subsystem: Selenocompound metabolism